Salmo_solar (filrot/memote-model-repository), a genome-scale metabolic model of an organism or community that the file does not name: subsystems with one or two reactions
The model file names no subsystems; reactions are grouped by the subsystem or pathway that their identifiers have in BiGG, VMH, KEGG or MetaCyc, so a group may be only a fragment of its pathway.

Lysine biosynthesis
- 2-Oxoglutarate + L-2-Aminoadipate <=> 2-Oxoadipate + L-Glutamate in the mitochondria. aminoadipate aminotransferase (EC 2.6.1.39), encoded by 106608880.

Ubiquinone and other terpenoid-quinone biosynthesis
- 2-Oxoglutarate + L-Tyrosine => 3-4-Hydroxyphenylpyruvate + L-Glutamate in the cytosol. glutamic-oxaloacetic transaminase (EC 2.6.1.1), encoded by 100196717 or 106560816 or 106562243 or 106564367 or 106573756 or 106579841 or 106587404 or 106589763 or 106591329.
- 3-4-Hydroxyphenylpyruvate + O2 => CO2 + Homogentisate in the cytosol. 4-hydroxyphenylpyruvate dioxygenase (EC 1.13.11.27), encoded by 100195397 or 106579929 or 106585509.

Nitrogen metabolism
- HCO3 + H+ <=> CO2 + H2O in the cytosol. carbonic anhydrase (EC 4.2.1.1), encoded by 100195268 or 100195656 or 106560932 or 106561977 or 106565810 or 106566382 or 106568872 or 106569481 or 106569486 or 106569487 or 106571618 or 106572895 or 106573636 or 106575022 or 106581086 or 106584842 or 106587277 or 106590208 or 106599341 or 106599582 or 106603953 or 106605785 or 106612801.

Folate biosynthesis
- 6,7-Dihydrobiopterin + NADH + H+ <=> NAD + Tetrahydrobiopterin in the cytosol. Dihydropteridine reductase (EC 1.5.1.34), encoded by 100196358 or 106604536 or 106611553.

unsaturated, even numbered fatty acid beta-oxidation
- 2-Butenoyl-CoA + H2O => S-3-hydroxybutanoyl-CoA in the mitochondria. enoyl-CoA hydratase (EC 4.2.1.17), encoded by 100194570 or 100195275 or 106603767 or 106611334.

Methane metabolism
- D-Fructose_1,6-bisphosphate <=> D-Glyceraldehyde_3-phosphate + Glycerone_phosphate in the cytosol. fructose-bisphosphate aldolase (EC 4.1.2.13), encoded by 100136522 or 100194623 or 100194624 or 100196338 or 100196688 or 100380798 or 106583908 or 106604855 or 106612788 or 106563945.

Glycerophospholipid metabolism
- Glycerone_phosphate + NADH + H+ => NAD + sn-Glycerol_3-phosphate in the cytosol. G3PDH / glycerol-3-phosphate dehydrogenase (NAD) (EC 1.1.1.8), encoded by 100136539 or 106566713 or 106571950 or 106574437 or 106575257 or 106583703 or 106590744 or 106594695.

(aminomethyl)phosphonate degradation
- H2O + Pyrophosphate => 2 Orthophosphate in the cytosol. inorganic pyrophosphatase (EC 3.6.1.1), encoded by 106560865 or 106577215 or 106577348 or 106577390 or 106592890 or 106602282 or 106608436 or 106610351 or 106610355 or 106594690.

Tryptophan metabolism
- 2-Oxoadipate + CoA + NAD => CO2 + Glutaryl-CoA + NADH in the mitochondria. 2-oxoglutarate dehydrogenase (EC 1.2.4.2), encoded by 106569142.